A KEGG organism pathway
Organism: Bacillus velezensis NAU-B3 (Prokaryotes > Bacteria > Bacilli > Bacillus)
Projected from a reference pathway through KEGG orthologs, so not all of it need apply to this organism.

## Genes
- tagO (BAPNAU_3465): UDP-N-acetylglucosamine:undecaprenyl-P N-acetylglucosaminyl 1-P transferase [K02851; EC 2.7.8.33, 2.7.8.35]
- cysE (BAPNAU_0092): serine O-acetyltransferase [K00640; EC 2.3.1.30]

This pathway is Exopolysaccharide biosynthesis - Bacillus velezensis NAU-B3.
KEGG pathway bamb00543
Class: Metabolism > Glycan biosynthesis and metabolism
